AGORA2 Staphylococcus aureus M0239: Glycine, serine, alanine, and threonine metabolism
Organism: Staphylococcus aureus M0239
22 reactions and 23 genes.

1. aspartate kinase, irreversible (ASPKi)
   L-aspartate + ATP → 4-Phospho-L-aspartate + ADP  (cytosol)
   Genes: 1157018.3.731.peg or 1157018.3.794.peg

2. aspartate-semialdehyde dehydrogenase (ASAD), EC 1.2.1.11
   L-Aspartate 4-semialdehyde + NADP+ + phosphate ⇌ 4-Phospho-L-aspartate + H+ + NADPH  (cytosol)
   Genes: 1157018.3.795_2.peg

3. choline dehydrogenase (CHOLD), EC 1.1.1.-, 1.1.1.1
   Choline + NAD+ → betaine aldehyde + H+ + NADH  (cytosol)
   Genes: SY7_RS13870

4. betaine-aldehyde dehydrogenase (BETALDHx), EC 1.2.1.8
   betaine aldehyde + H2O + NAD+ → glycine betaine + 2 H+ + NADH  (cytosol)
   Genes: SY7_RS13875

5. betaine-aldehyde dehydrogenase (BETALDHy), EC 1.2.1.8
   betaine aldehyde + H2O + NADP+ → glycine betaine + 2 H+ + NADPH  (cytosol)
   Genes: SY7_RS13875

6. glycerate dehydrogenase (GLYD), EC 1.1.1.29
   H+ + 3-hydroxypyruvate + NADH ⇌ D-glycerate + NAD+  (cytosol)
   Genes: SY7_RS05630 or SY7_RS12400

7. Glycerate dehydrogenase (NADP) (GLYDy), EC 1.1.1.79, 1.1.1.81
   H+ + 3-hydroxypyruvate + NADPH ⇌ D-glycerate + NADP+  (cytosol)
   Genes: SY7_RS12400 or SY7_RS05630

8. homoserine dehydrogenase (NADH) (HSDx), EC 1.1.1.3
   L-homoserine + NAD+ ⇌ L-Aspartate 4-semialdehyde + H+ + NADH  (cytosol)
   Genes: 1157018.3.732.peg

9. homoserine dehydrogenase (NADPH) (HSDy), EC 1.1.1.3
   L-homoserine + NADP+ ⇌ L-Aspartate 4-semialdehyde + H+ + NADPH  (cytosol)
   Genes: 1157018.3.732.peg

10. homoserine kinase (HSK), EC 2.7.1.39
   ATP + L-homoserine → ADP + H+ + O-phosphonato-L-homoserine(2-)  (cytosol)
   Genes: 1157018.3.734_6.peg

11. Threonine Synthase (THRS), EC 4.2.3.1
   H2O + O-phosphonato-L-homoserine(2-) → phosphate + L-threonine  (cytosol)
   Genes: 1157018.3.733.peg

12. Threonine aldolase (THRAi)
   L-threonine → Acetaldehyde + Glycine  (cytosol)
   Genes: 1157018.3.720.peg

13. glycine-cleavage complex (GCCa), EC 1.4.4.2
   Glycine + H+ + Lipoylprotein → S-Aminomethyldihydrolipoylprotein + CO2  (cytosol)
   Genes: SY7_RS08635 or SY7_RS08640

14. glycine cleavage complex (GCCb), EC 2.1.2.10
   S-Aminomethyldihydrolipoylprotein + 5,6,7,8-Tetrahydrofolate → Dihydrolipolprotein + 5,10-Methylenetetrahydrofolate + Ammonium  (cytosol)
   Genes: SY7_RS08645 and SY7_RS05500

15. glycine-cleavage complex (GCCc), EC 1.8.1.4
   Dihydrolipolprotein + NAD+ → H+ + Lipoylprotein + NADH  (cytosol)
   Genes: (SY7_RS05500 and unknown gene) or (SY7_RS08635 and SY7_RS05500 and SY7_RS08640)

16. Glycine Hydroxymethyltransferase, Reversible (GHMT2r), EC 2.1.2.1
   L-serine + 5,6,7,8-Tetrahydrofolate ⇌ Glycine + H2O + 5,10-Methylenetetrahydrofolate  (cytosol)
   Genes: 1157018.3.1486.peg

17. glycine C-acetyltransferase irreversible (GLYATi)
   Acetyl-CoA + Glycine → L-2-amino-3-oxobutanoic acid + CoA  (cytosol)
   Genes: 1157018.3.33_4.peg

18. L-threonine dehydrogenase (THRD), EC 1.1.1.103
   NAD+ + L-threonine → L-2-amino-3-oxobutanoic acid + H+ + NADH  (cytosol)
   Genes: 1157018.3.36.peg

19. L-Threonine Deaminase (THRD_L), EC 4.3.1.19
   L-threonine → 2-Oxobutanoate + Ammonium  (cytosol)
   Genes: 1157018.3.1436_3.peg or 1157018.3.841_2.peg

20. 3-Phospho-D-glycerateNAD+ 2-oxidoreductase (PGCDr), EC 1.1.1.95
   3-Phospho-D-glycerate + NAD+ ⇌ 3-phosphonatooxypyruvate(3-) + H+ + NADH  (cytosol)
   Genes: 1157018.3.1116.peg

21. Phosphoserine Transaminase (PSERT), EC 2.6.1.52
   3-phosphonatooxypyruvate(3-) + L-glutamate → 2-Oxoglutarate + O-Phospho-L-serine  (cytosol)
   Genes: 1157018.3.1115_3.peg

22. Phosphoserine Phosphatase (L-Serine) (PSP_L), EC 3.1.3.3
   H2O + O-Phospho-L-serine → phosphate + L-serine  (cytosol)
   Genes: 1157018.3.1117_4.peg